AGORA2 Ruminococcus nov ERR2230055: Terpenoid backbone biosynthesis
Organism: Ruminococcus nov ERR2230055
10 reactions and 7 genes.

1. 1-deoxy-D-xylulose 5-phosphate synthase (DXPS), EC 4.1.3.37
   Glyceraldehyde 3-phosphate + H+ + Pyruvate => CO2 + 1-deoxy-D-xylulose 5-phosphate  (cytosol)
   Genes: ERR2230055.contigs.RAST.CDS.856 or ERR2230055.contigs.RAST.CDS.1201
   MetaNetX MNXR55306

2. 1-deoxy-D-xylulose reductoisomerase, reversible (DXPRIr), EC 1.1.1.267
   1-deoxy-D-xylulose 5-phosphate + H+ + NADPH <=> 2-C-methyl-D-erythritol 4-phosphate + NADP+  (cytosol)
   Genes: ERR2230055.contigs.RAST.CDS.1569
   MetaNetX MNXR1818

3. 2-C-methyl-D-erythritol 4-phosphate cytidylyltransferase (MEPCT), EC 2.7.7.60
   2-C-methyl-D-erythritol 4-phosphate + CTP + H+ => 4-(cytidine 5-diphospho)-2-C-methyl-D-erythritol + Diphosphate  (cytosol)
   Genes: ERR2230055.contigs.RAST.CDS.1471
   MetaNetX MNXR69431

4. 4-(cytidine 5-diphospho)-2-C-methyl-D-erythritol kinase (CDPMEK), EC 2.7.1.148
   4-(cytidine 5-diphospho)-2-C-methyl-D-erythritol + ATP => 2-phospho-4-(cytidine 5-diphospho)-2-C-methyl-D-erythritol + ADP + H+  (cytosol)
   Genes: ERR2230055.contigs.RAST.CDS.1545
   MetaNetX MNXR1102

5. 2-C-methyl-D-erythritol 2,4-cyclodiphosphate synthase (MECDPS), EC 4.6.1.12
   2-phospho-4-(cytidine 5-diphospho)-2-C-methyl-D-erythritol => 2-C-methyl-D-erythritol 2,4-cyclodiphosphate + CMP  (cytosol)
   Genes: ERR2230055.contigs.RAST.CDS.1470
   MetaNetX MNXR3474

6. 2C-methyl-D-erythritol 2,4 cyclodiphosphate dehydratase (MECDPDH2), EC 1.17.7.1
   2-C-methyl-D-erythritol 2,4-cyclodiphosphate + NADH => 1-hydroxy-2-methyl-2-(E)-butenyl 4-diphosphate + H2O + NAD+  (cytosol)
   Genes: ERR2230055.contigs.RAST.CDS.1567
   MetaNetX MNXR55700

7. isopentenyl-diphosphateNAD(P)+ oxidoreductase (IPDPS2), EC 1.17.1.2
   1-hydroxy-2-methyl-2-(E)-butenyl 4-diphosphate + H+ + NADPH => H2O + Isopentenyl diphosphate + NADP+  (cytosol)
   MetaNetX MNXR57060

8. all-trans-Heptaprenyltransferase (HETT), EC 2.5.1.90
   all-trans-Heptaprenyl diphosphate + Isopentenyl diphosphate => all-trans-Octaprenyl diphosphate + Diphosphate  (cytosol)
   MetaNetX MNXR74518

9. trans-hexaprenyltranstransferase (HEXTT), EC 2.5.1.30
   all-trans-Hexaprenyl diphosphate + Isopentenyl diphosphate => all-trans-Heptaprenyl diphosphate + Diphosphate  (cytosol)
   MetaNetX MNXR69238

10. Hexaprenyl-pyrophosphate-synthase (IPFPHS), EC 2.5.1.83
   Farnesyl diphosphate + 3 Isopentenyl diphosphate => all-trans-Hexaprenyl diphosphate + 3 Diphosphate  (cytosol)
   MetaNetX MNXR57406

Genes: ERR2230055.contigs.RAST.CDS.1545, ERR2230055.contigs.RAST.CDS.1569, ERR2230055.contigs.RAST.CDS.856, ERR2230055.contigs.RAST.CDS.1201, ERR2230055.contigs.RAST.CDS.1567, ERR2230055.contigs.RAST.CDS.1470, ERR2230055.contigs.RAST.CDS.1471